mutant_pgi (IdunBurgos/SteadierCom-Case-Studies): genome-scale metabolic model of an organism or community that the file does not name
File mutant_pgi.xml in the GitHub repository IdunBurgos/SteadierCom-Case-Studies.

The model has 2716 reactions, 1877 metabolites and 1509 genes. Metabolites by compartment: cytosol 1071, periplasm 465, extracellular space 341.
The model file names no subsystems; reactions are grouped by the subsystem or pathway that their identifiers have in BiGG, VMH, KEGG or MetaCyc, so a group may be only a fragment of its pathway.

Subsystems (reactions, genes):
- Transport, Inner Membrane: 366, 299
- Reactions with no subsystem: 329, 13
- Transport, Outer Membrane Porin: 276, 9
- Glycerophospholipid metabolism: 248, 26
- Alternate Carbon Metabolism: 232, 231
- Cofactor and Prosthetic Group Biosynthesis: 221, 186
- Nucleotide Salvage Pathway: 150, 99
- Cell Envelope Biosynthesis: 138, 58
- Inorganic Ion Transport and Metabolism: 118, 86
- Lipopolysaccharide Biosynthesis / Recycling: 72, 59
- Transport, Outer Membrane: 57, 27
- Oxidative Phosphorylation: 52, 103
- Membrane Lipid Metabolism: 43, 17
- Arginine and proline metabolism: 39, 41
- Murein Recycling: 38, 40
- Purine and Pyrimidine Biosynthesis: 29, 25
- Tyrosine, Tryptophan, and Phenylalanine Metabolism: 24, 23
- Glycolysis / Gluconeogenesis: 23, 36
- Threonine and Lysine Metabolism: 20, 24
- Methionine Metabolism: 19, 18
- Glycine and Serine Metabolism: 18, 20
- Nitrogen metabolism: 17, 19
- Valine, leucine, and isoleucine metabolism: 16, 14
- Murein Biosynthesis: 15, 19
- Citric Acid Cycle: 14, 22
- Cysteine Metabolism: 14, 26
- Pentose phosphate pathway: 12, 14
- Pyruvate metabolism: 10, 37
- Histidine metabolism: 10, 9
- Alanine and Aspartate Metabolism: 9, 13
- Methylglyoxal Metabolism: 9, 10
- Folate Metabolism: 9, 10
- Anaplerotic Reactions: 8, 10
- Metabolite Repair: 8, 2
- Glutamate metabolism: 6, 9
- Intracellular demand: 6, 0
- Glyoxylate Metabolism: 5, 4
- Biomass and maintenance functions: 4, 2
- Exchange and demand reactions: 4, 0
- C4 photosynthetic carbon assimilation cycle, NAD-ME type: 2, 0
- C4 photosynthetic carbon assimilation cycle, NADP-ME type: 2, 0
- ROS Detoxification: 2, 4
- Alternate Carbon: 2, 1
- Transport: 2, 2
- Riboflavin metabolism: 1, 3
- type IV lipoteichoic acid biosynthesis (S. pneumoniae): 1, 0
- glycerol degradation I: 1, 0
- Butanoate metabolism: 1, 2
- Nucleotides and nucleic acids: 1, 0
- Glycine, serine and threonine metabolism: 1, 1
- Alternate Carbon and Nitrogen source, Amines and Polyamines Metabolism: 1, 1
- Sulfite metabolism: 1, 3
- superoxide radicals degradation: 1, 1
- gamma-butyrobetaine degradation I: 1, 0
- Other Amino Acid Metabolism: 1, 1
- Selenoamino acid metabolism: 1, 1
- sulfoquinovose degradation V: 1, 0
- arsenic detoxification (mammals): 1, 0
- Cofactor and Prosthetic Group Metabolism: 1, 4
- Iron uptake and metabolism: 1, 3
- Benzoate degradation: 1, 1
- Glutathione metabolism: 1, 1

Biomass reaction E. coli biomass objective function (iML1515) - core - with 75.37 GAM estimate: 0.000223 10-Formyltetrahydrofolate [cytosol] + 2.6e-05 [2Fe-2S] iron-sulfur cluster [cytosol] + 0.000223 2-Octaprenyl-6-hydroxyphenol [cytosol] + 0.00026 [4Fe-4S] iron-sulfur cluster [cytosol] + 0.513689 L-Alanine [cytosol] + 0.000223 S-Adenosyl-L-methionine [cytosol] + 0.295792 L-Arginine [cytosol] + 0.241055 L-Asparagine [cytosol] + 0.241055 L-Aspartate [cytosol] + 75.5522 ATP [cytosol] + 0.0002 Biotin [cytosol] + 0.005205 Calcium [cytosol] + 0.005205 Chloride [cytosol] + 0.000576 Coenzyme A [cytosol] + 2.5e-05 Co2+ [cytosol] + 0.133508 CTP [cytosol] + 0.000709 Copper [cytosol] + 0.09158 L-Cysteine [cytosol] + 0.026166 DATP [cytosol] + 0.027017 DCTP [cytosol] + 0.027017 DGTP [cytosol] + 0.026166 DTTP [cytosol] + 0.000223 Flavin adenine dinucleotide oxidized [cytosol] + 0.006715 Fe2+ [cytosol] + 0.007808 Iron (Fe3+) [cytosol] + 0.26316 L-Glutamine [cytosol] + 0.26316 L-Glutamate [cytosol] + 0.612638 Glycine [cytosol] + 0.215096 GTP [cytosol] + 70.0288 H2O [cytosol] + 0.094738 L-Histidine [cytosol] + 0.290529 L-Isoleucine [cytosol] + 0.195193 Potassium [cytosol] + 0.019456 KDO(2)-lipid IV(A) [extracellular space] + 0.450531 L-Leucine [cytosol] + 0.343161 L-Lysine [cytosol] + 0.153686 L-Methionine [cytosol] + 0.008675 Magnesium [cytosol] + 0.000223 5,10-Methylenetetrahydrofolate [cytosol] + 0.000691 Manganese [cytosol] + 7e-06 Molybdate [cytosol] + 0.013894 Two disacharide linked murein units, pentapeptide crosslinked tetrapeptide (A2pm->D-ala) (middle of chain) [periplasm] + 0.001831 Nicotinamide adenine dinucleotide [cytosol] + 0.000447 Nicotinamide adenine dinucleotide phosphate [cytosol] + 0.013013 Ammonium [cytosol] + 0.000323 Nickel [cytosol] + 0.063814 Phosphatidylethanolamine (dihexadecanoyl, n-C16:0) [periplasm] + 0.075214 Phosphatidylethanolamine (dihexadec-9enoyl, n-C16:1) [periplasm] + 0.185265 L-Phenylalanine [cytosol] + 0.000223 Protoheme [cytosol] + 0.221055 L-Proline [cytosol] + 0.000223 Pyridoxal 5'-phosphate [cytosol] + 0.000223 Riboflavin [cytosol] + 0.215792 L-Serine [cytosol] + 0.000223 Siroheme [cytosol] + 0.004338 Sulfate [cytosol] + 9.8e-05 Succinyl-CoA [cytosol] + 0.000223 5,6,7,8-Tetrahydrofolate [cytosol] + 0.000223 Thiamine diphosphate [cytosol] + 0.253687 L-Threonine [cytosol] + 0.056843 L-Tryptophan [cytosol] + 0.137896 L-Tyrosine [cytosol] + 5.5e-05 Undecaprenyl diphosphate [cytosol] + 0.144104 UTP [cytosol] + 0.423162 L-Valine [cytosol] + 0.000341 Zinc [cytosol] => 75.3772 ADP [cytosol] + 75.3772 H+ [cytosol] + 75.3732 Phosphate [cytosol] + 0.773903 Diphosphate [cytosol]

Biomass reaction E. coli biomass objective function (iML1515) - WT - with 75.37 GAM estimate: 0.000223 10-Formyltetrahydrofolate [cytosol] + 0.000223 2-Demethylmenaquinol 8 [cytosol] + 2.5e-05 [2Fe-2S] iron-sulfur cluster [cytosol] + 0.000248 [4Fe-4S] iron-sulfur cluster [cytosol] + 0.000223 5-Methyltetrahydrofolate [cytosol] + 0.000279 Acetyl-CoA [cytosol] + 0.000223 Adenosylcobalamin [cytosol] + 0.499149 L-Alanine [cytosol] + 0.000223 S-Adenosyl-L-methionine [cytosol] + 0.28742 L-Arginine [cytosol] + 0.234232 L-Asparagine [cytosol] + 0.234232 L-Aspartate [cytosol] + 75.5522 ATP [cytosol] + 2e-06 Biotin [cytosol] + 0.004952 Calcium [cytosol] + 0.000223 Chorismate [cytosol] + 0.004952 Chloride [cytosol] + 0.002944 Cardiolipin (tetrahexadecanoyl, n-C16:0) [periplasm] + 0.00229 Cardiolipin (tetrahexadec-9-enoyl, n-C16:1) [periplasm] + 0.00118 Cardiolipin (tetraoctadec-11-enoyl, n-C18:1) [periplasm] + 0.000168 Coenzyme A [cytosol] + 2.4e-05 Co2+ [cytosol] + 0.008151 Core oligosaccharide lipid A [extracellular space] + 0.129799 CTP [cytosol] + 0.000674 Copper [cytosol] + 0.088988 L-Cysteine [cytosol] + 0.024805 DATP [cytosol] + 0.025612 DCTP [cytosol] + 0.025612 DGTP [cytosol] + 0.024805 DTTP [cytosol] + 0.000223 Enterochelin [cytosol] + 0.000223 Flavin adenine dinucleotide oxidized [cytosol] + 0.006388 Fe2+ [cytosol] + 0.007428 Iron (Fe3+) [cytosol] + 0.255712 L-Glutamine [cytosol] + 0.255712 L-Glutamate [cytosol] + 0.595297 Glycine [cytosol] + 0.154187 Glycogen [cytosol] + 0.000223 Reduced glutathione [cytosol] + 0.209121 GTP [cytosol] + 70.0288 H2O [cytosol] + 0.000223 Heme O [cytosol] + 0.092056 L-Histidine [cytosol] + 0.282306 L-Isoleucine [cytosol] + 0.18569 Potassium [cytosol] + 0.437778 L-Leucine [cytosol] + 3e-06 Lipoate (protein bound) [cytosol] + 0.333448 L-Lysine [cytosol] + 3.1e-05 Malonyl CoA [cytosol] + 0.149336 L-Methionine [cytosol] + 0.008253 Magnesium [cytosol] + 0.000223 5,10-Methylenetetrahydrofolate [cytosol] + 0.000658 Manganese [cytosol] + 7e-06 Molybdate [cytosol] + 7e-06 Molybdopterin cytosine dinucleotide [cytosol] + 7e-06 Molybdopterin guanine dinucleotide [cytosol] + 0.000223 Menaquinol 8 [cytosol] + 0.001345 Two linked disacharide tripeptide murein units (uncrosslinked, middle of chain) [periplasm] + 0.000605 Two disacharide linked murein units, tripeptide crosslinked tetrapeptide (A2pm->D-ala) (middle of chain) [periplasm] + 0.005381 Two linked disacharide tetrapeptide murein units (uncrosslinked, middle of chain) [periplasm] + 0.005448 Two disacharide linked murein units, tetrapeptide corsslinked tetrapeptide (A2pm->D-ala) (middle of chain) [periplasm] + 0.000673 Three disacharide linked murein units (tetrapeptide crosslinked tetrapeptide (A2pm->D-ala) & tetrapeptide corsslinked tetrapeptide (A2pm->D-ala)) (middle of chain) [periplasm] + 0.001787 Nicotinamide adenine dinucleotide [cytosol] + 4.5e-05 Nicotinamide adenine dinucleotide - reduced [cytosol] + 0.000112 Nicotinamide adenine dinucleotide phosphate [cytosol] + 0.000335 Nicotinamide adenine dinucleotide phosphate - reduced [cytosol] + 0.012379 Ammonium [cytosol] + 0.000307 Nickel [cytosol] + 0.044164 Phosphatidylethanolamine (dihexadecanoyl, n-C16:0) [periplasm] + 0.03435 Phosphatidylethanolamine (dihexadec-9enoyl, n-C16:1) [periplasm] + 0.017704 Phosphatidylethanolamine (dioctadec-11-enoyl, n-C18:1) [periplasm] + 0.010599 Phosphatidylglycerol (dihexadecanoyl, n-C16:0) [periplasm] + 0.008244 Phosphatidylglycerol (dihexadec-9-enoyl, n-C16:1) [periplasm] + 0.004249 Phosphatidylglycerol (dioctadec-11-enoyl, n-C18:1) [periplasm] + 0.180021 L-Phenylalanine [cytosol] + 0.000223 Protoheme [cytosol] + 0.214798 L-Proline [cytosol] + 0.03327 Putrescine [cytosol] + 0.000223 Pyridoxal 5'-phosphate [cytosol] + 0.000223 Ubiquinol-8 [cytosol] + 0.000223 Riboflavin [cytosol] + 0.209684 L-Serine [cytosol] + 0.000223 Siroheme [cytosol] + 0.004126 Sulfate [cytosol] + 0.006744 Spermidine [cytosol] + 9.8e-05 Succinyl-CoA [cytosol] + 0.000223 5,6,7,8-Tetrahydrofolate [cytosol] + 0.000223 Thiamine diphosphate [cytosol] + 0.246506 L-Threonine [cytosol] + 0.055234 L-Tryptophan [cytosol] + 0.133993 L-Tyrosine [cytosol] + 5.5e-05 Undecaprenyl diphosphate [cytosol] + 0.140101 UTP [cytosol] + 0.411184 L-Valine [cytosol] + 0.000324 Zinc [cytosol] => 75.3772 ADP [cytosol] + 75.3772 H+ [cytosol] + 75.3732 Phosphate [cytosol] + 0.749831 Diphosphate [cytosol]